# Carbon metabolism - Arthrobacter sp. UKPF54-2
KEGG pathway artu01200
Organism: Arthrobacter sp. UKPF54-2 (Prokaryotes > Bacteria > Actinomycetota > Arthrobacter)
Genes are placed on KEGG's reference pathway by orthology. The organism may not use every step.
Only part of this genome's gene assignments is listed here.
Class: Pathway map

Carbon metabolism is the most basic aspect of life. This map presents an overall view of central carbon metabolism, where the number of carbons is shown for each compound denoted by a circle, excluding a cofactor (CoA, CoM, THF, or THMPT) that is replaced by an asterisk. The map contains carbon utilization pathways of glycolysis (map00010), pentose phosphate pathway (map00030), and citrate cycle (map00020), and six known carbon fixation pathways (map00710 and map00720) as well as some pathways of methane metabolism (map00680). The six carbon fixation pathways are: (1) reductive pentose phosphate cycle (Calvin cycle) in plants and cyanobacteria that perform oxygenic photosynthesis, (2) reductive citrate cycle in photosynthetic green sulfur bacteria and some chemolithoautotrophs, (3) 3-hydroxypropionate bi-cycle in photosynthetic green nonsulfur bacteria, two variants of 4-hydroxybutyrate pathways in Crenarchaeota called (4) hydroxypropionate-hydroxybutyrate cycle and (5) dicarboxylate-hydroxybutyrate cycle, and (6) reductive acetyl-CoA pathway in methanogenic bacteria.

## Pentose phosphate pathway, non-oxidative phase, fructose-6P => ribose-5P (module M00007, complete in this genome)
1) D-Fructose 6-phosphate + D-Glyceraldehyde 3-phosphate <=> D-Erythrose 4-phosphate + D-Xylulose 5-phosphate (R01067, EC 2.2.1.1). Catalysed by transketolase: E7Y32_13895.
2) D-Erythrose 4-phosphate + D-Fructose 6-phosphate <=> Sedoheptulose 7-phosphate + D-Glyceraldehyde 3-phosphate. Sedoheptulose 7-phosphate + D-Glyceraldehyde 3-phosphate <=> D-Erythrose 4-phosphate + D-Fructose 6-phosphate (R08575, EC 2.2.1.2). Catalysed by transaldolase: tal (E7Y32_13900).
3) Sedoheptulose 7-phosphate + D-Glyceraldehyde 3-phosphate <=> D-Ribose 5-phosphate + D-Xylulose 5-phosphate (R01641, EC 2.2.1.1). Catalysed by transketolase: E7Y32_13895.
4) D-Xylulose 5-phosphate <=> D-Ribulose 5-phosphate. D-Ribulose 5-phosphate <=> D-Xylulose 5-phosphate (R01529, EC 5.1.3.1). Catalysed by ribulose-phosphate 3-epimerase: rpe (E7Y32_14675).
5) D-Ribulose 5-phosphate <=> D-Ribose 5-phosphate. D-Ribose 5-phosphate <=> D-Ribulose 5-phosphate (R01056, EC 5.3.1.6). Catalysed by ribose 5-phosphate isomerase B: E7Y32_06185.

## Glycine cleavage system (module M00621, complete in this genome)
1) Glycine + Lipoylprotein <=> [Protein]-S8-aminomethyldihydrolipoyllysine + CO2 (R03425, EC 1.4.4.2). Catalysed by glycine cleavage system P protein (glycine dehydrogenase): gcvP (E7Y32_02345), gcvP (E7Y32_12775).
2) [Protein]-S8-aminomethyldihydrolipoyllysine + Tetrahydrofolate <=> Dihydrolipoylprotein + 5,10-Methylenetetrahydrofolate + Ammonia (R04125, EC 2.1.2.10). Catalysed by glycine cleavage system T protein (aminomethyltransferase): gcvT (E7Y32_02340), gcvT (E7Y32_12770).
3) Dihydrolipoylprotein => Lipoylprotein. Dihydrolipoylprotein + NAD+ <=> Lipoylprotein + NADH + H+ (R03815, EC 1.8.1.4). Catalysed by dihydrolipoyl dehydrogenase: lpdA (E7Y32_15005).
4) From the substrate of step 2: Glycine + Tetrahydrofolate => Ammonia + 5,10-Methylenetetrahydrofolate. Glycine + Tetrahydrofolate + NAD+ <=> 5,10-Methylenetetrahydrofolate + Ammonia + CO2 + NADH + H+ (R01221, EC 1.4.1.27). Catalysed by glycine cleavage system P protein (glycine dehydrogenase): gcvP; dihydrolipoyl dehydrogenase: lpdA; glycine cleavage system T protein (aminomethyltransferase): gcvT; glycine cleavage system H protein: gcvH (E7Y32_02335), gcvH (E7Y32_12765), gcvH (E7Y32_15340).

## Pentose phosphate pathway (Pentose phosphate cycle) (module M00004, partly present)
1) beta-D-Glucose 6-phosphate => D-Glucono-1,5-lactone 6-phosphate. Reaction R02736 or R10907.
2) D-Glucono-1,5-lactone 6-phosphate => 6-Phospho-D-gluconate. D-Glucono-1,5-lactone 6-phosphate + H2O <=> 6-Phospho-D-gluconate (R02035, EC 3.1.1.31). Catalysed by 6-phosphogluconolactonase: pgl (E7Y32_13920).
3) 6-Phospho-D-gluconate => D-Ribulose 5-phosphate. 6-Phospho-D-gluconate + NADP+ <=> D-Ribulose 5-phosphate + CO2 + NADPH + H+ (R01528, EC 1.1.1.44). Catalysed by 6-phosphogluconate dehydrogenase: gnd (E7Y32_05325), gndA (E7Y32_12020). Alternatively: 6-Phospho-D-gluconate + NAD+ <=> D-Ribulose 5-phosphate + CO2 + NADH + H+ (R10221, EC 1.1.1.343). Catalysed by 6-phosphogluconate dehydrogenase: gnd, gndA.
4) D-Ribulose 5-phosphate <=> D-Xylulose 5-phosphate. Reaction R01529 (rpe), as in step 4 of module M00007.
5) From the product of step 3: D-Ribulose 5-phosphate <=> D-Ribose 5-phosphate. Reaction R01056 (E7Y32_06185), as in step 5 of module M00007.
6) D-Ribose 5-phosphate + D-Xylulose 5-phosphate <=> Sedoheptulose 7-phosphate + D-Glyceraldehyde 3-phosphate. Reaction R01641 (E7Y32_13895), as in step 3 of module M00007.
7) Sedoheptulose 7-phosphate + D-Glyceraldehyde 3-phosphate <=> D-Erythrose 4-phosphate + D-Fructose 6-phosphate. Reaction R08575 (tal), as in step 2 of module M00007.
8) D-Erythrose 4-phosphate + D-Xylulose 5-phosphate <=> D-Fructose 6-phosphate + D-Glyceraldehyde 3-phosphate. Reaction R01067 (E7Y32_13895), as in step 1 of module M00007.
9) D-Fructose 6-phosphate <=> alpha-D-Glucose 6-phosphate. alpha-D-Glucose 6-phosphate <=> D-Fructose 6-phosphate (R13199, EC 5.3.1.9). Catalysed by glucose-6-phosphate isomerase: E7Y32_13905.
10) alpha-D-Glucose 6-phosphate <=> beta-D-Glucose 6-phosphate (R02739, EC 5.3.1.9). Catalysed by glucose-6-phosphate isomerase: E7Y32_13905.

## Reductive pentose phosphate cycle (Calvin cycle) (module M00165, partly present)
1) CO2 + D-Ribulose 1,5-bisphosphate => 3-Phospho-D-glycerate. Reaction R00024.
2) 3-Phospho-D-glycerate <=> 3-Phospho-D-glyceroyl phosphate. Reaction R01512.
3) 3-Phospho-D-glyceroyl phosphate <=> D-Glyceraldehyde 3-phosphate. Reaction R01061 or R01063.
4) D-Glyceraldehyde 3-phosphate <=> Glycerone phosphate. Reaction R01015.
5) D-Glyceraldehyde 3-phosphate + Glycerone phosphate <=> D-Fructose 1,6-bisphosphate. D-Fructose 1,6-bisphosphate <=> Glycerone phosphate + D-Glyceraldehyde 3-phosphate (R01068, EC 4.1.2.13). Catalysed by fructose-bisphosphate aldolase, class II: fbaA (E7Y32_03590).
6) D-Fructose 1,6-bisphosphate => D-Fructose 6-phosphate. D-Fructose 1,6-bisphosphate + H2O <=> D-Fructose 6-phosphate + Orthophosphate (R00762, EC 3.1.3.11). Catalysed by fructose-1,6-bisphosphatase II: glpX (E7Y32_00940).
7) D-Fructose 6-phosphate + D-Glyceraldehyde 3-phosphate <=> D-Erythrose 4-phosphate + D-Xylulose 5-phosphate. Reaction R01067 (E7Y32_13895), as in step 1 of module M00007.
8) D-Erythrose 4-phosphate + Glycerone phosphate => Sedoheptulose 1,7-bisphosphate. Sedoheptulose 1,7-bisphosphate <=> Glycerone phosphate + D-Erythrose 4-phosphate (R01829, EC 4.1.2.13). Catalysed by fructose-bisphosphate aldolase, class II: fbaA.
9) From the product of step 7: D-Erythrose 4-phosphate + D-Fructose 6-phosphate <=> Sedoheptulose 7-phosphate + D-Glyceraldehyde 3-phosphate. Reaction R08575 (tal), as in step 2 of module M00007.
10) From the product of step 8: Sedoheptulose 1,7-bisphosphate => Sedoheptulose 7-phosphate. Reaction R01845.
11) Sedoheptulose 7-phosphate + D-Glyceraldehyde 3-phosphate <=> D-Ribose 5-phosphate + D-Xylulose 5-phosphate. Reaction R01641 (E7Y32_13895), as in step 3 of module M00007.
12) D-Ribose 5-phosphate <=> D-Ribulose 5-phosphate. Reaction R01056 (E7Y32_06185), as in step 5 of module M00007.
13) From the product of step 11: D-Xylulose 5-phosphate <=> D-Ribulose 5-phosphate. Reaction R01529 (rpe), as in step 4 of module M00007.
14) D-Ribulose 5-phosphate => D-Ribulose 1,5-bisphosphate. Reaction R01523.

## Serine biosynthesis, glycerate-3P => serine (module M00020, partly present)
1) 3-Phospho-D-glycerate => 3-Phosphonooxypyruvate. 3-Phospho-D-glycerate + NAD+ <=> 3-Phosphonooxypyruvate + NADH + H+ (R01513, EC 1.1.1.95). Catalysed by D-3-phosphoglycerate dehydrogenase / 2-oxoglutarate reductase: E7Y32_11620.
2) 3-Phosphonooxypyruvate => O-Phospho-L-serine. Reaction R04173.
3) O-Phospho-L-serine => L-Serine. O-Phospho-L-serine + H2O <=> L-Serine + Orthophosphate (R00582, EC 3.1.3.3). Catalysed by phosphoserine phosphatase: serB (E7Y32_13765).

## Further reactions
Succinate <=> Fumarate. Quinone + Succinate <=> Hydroquinone + Fumarate (R02164, EC 1.3.5.1). Catalysed by succinate dehydrogenase iron-sulfur subunit: E7Y32_01225; succinate dehydrogenase cytochrome b subunit: sdhC (E7Y32_01210).
Acetoacetyl-CoA <=> Acetyl-CoA. 2 Acetyl-CoA <=> CoA + Acetoacetyl-CoA (R00238, EC 2.3.1.9). Catalysed by acetyl-CoA C-acetyltransferase: E7Y32_03685.
Phosphoenolpyruvate => Oxaloacetate. Orthophosphate + Oxaloacetate <=> H2O + Phosphoenolpyruvate + CO2 (R00345, EC 4.1.1.31). Catalysed by phosphoenolpyruvate carboxylase: E7Y32_03165.
Succinate <=> Succinyl-CoA. ATP + Succinate + CoA <=> ADP + Orthophosphate + Succinyl-CoA (R00405, EC 6.2.1.5). Catalysed by succinyl-CoA synthetase alpha subunit: sucD (E7Y32_02080); succinyl-CoA synthetase beta subunit: sucC (E7Y32_02085).
Phosphoenolpyruvate => Pyruvate. ATP + Pyruvate <=> ADP + Phosphoenolpyruvate (R00200, EC 2.7.1.40). Catalysed by pyruvate kinase: pyk (E7Y32_14565).
Formate + Tetrahydrofolate => 10-Formyltetrahydrofolate. Tetrahydrofolate + Formate + ATP <=> ADP + Orthophosphate + 10-Formyltetrahydrofolate (R00943, EC 6.3.4.3). Catalysed by formate--tetrahydrofolate ligase: E7Y32_09570.
3-Oxopropanoate => Acetyl-CoA. 3-Oxopropanoate + CoA + NAD+ <=> Acetyl-CoA + CO2 + NADH + H+ (R00705, EC 1.2.1.18, 1.2.1.27). Catalysed by malonate-semialdehyde dehydrogenase (acetylating) / methylmalonate-semialdehyde dehydrogenase: E7Y32_00280.
3-Oxopropanoate => Acetyl-CoA. 3-Oxopropanoate + CoA + NADP+ <=> Acetyl-CoA + CO2 + NADPH + H+ (R00706, EC 1.2.1.18). Catalysed by malonate-semialdehyde dehydrogenase (acetylating) / methylmalonate-semialdehyde dehydrogenase: E7Y32_00280.
Oxaloacetate + Acetyl-CoA <=> Citrate. Citrate + CoA <=> Acetyl-CoA + H2O + Oxaloacetate (R00351, EC 2.3.3.5). Catalysed by 2-methylcitrate synthase: E7Y32_15430.
L-Serine => O-Acetyl-L-serine. L-Serine + Acetyl-CoA <=> O-Acetyl-L-serine + CoA (R00586, EC 2.3.1.30). Catalysed by serine O-acetyltransferase: cysE (E7Y32_12030).
Isocitrate => Glyoxylate. Isocitrate <=> Succinate + Glyoxylate (R00479, EC 4.1.3.1). Catalysed by isocitrate/methylisocitrate lyase: aceA (E7Y32_03305).
Pyruvate => Acetyl-CoA. Pyruvate + CoA + NAD+ <=> Acetyl-CoA + CO2 + NADH + H+ (R00209, EC 1.2.1.104). Catalysed by pyruvate dehydrogenase E1 component subunit alpha: pdhA (E7Y32_03635); pyruvate dehydrogenase E1 component subunit beta: E7Y32_03640; pyruvate dehydrogenase E1 component: aceE (E7Y32_11985); dihydrolipoyl dehydrogenase: lpdA; pyruvate dehydrogenase E2 component (dihydrolipoyllysine-residue acetyltransferase): sucB (E7Y32_15010).
(S)-3-Hydroxybutanoyl-CoA <=> Acetoacetyl-CoA. (S)-3-Hydroxybutanoyl-CoA + NADP+ <=> Acetoacetyl-CoA + NADPH + H+ (R01976, EC 1.1.1.157). Catalysed by 3-hydroxybutyryl-CoA dehydrogenase: E7Y32_08280.
2-Oxoglutarate => Succinyl-CoA. 2-Oxoglutarate + CoA + NAD+ <=> Succinyl-CoA + CO2 + NADH + H+ (R08549, EC 1.2.1.105). Catalysed by dihydrolipoyl dehydrogenase: lpdA; multifunctional 2-oxoglutarate metabolism enzyme: E7Y32_10980.
alpha-D-Glucose 6-phosphate <=> beta-D-Fructose 6-phosphate (R02740, EC 5.3.1.9). Catalysed by glucose-6-phosphate isomerase: E7Y32_13905.
Formaldehyde => Formate. Formaldehyde + NAD+ + H2O <=> Formate + NADH + H+ (R00604, EC 1.2.1.46). Catalysed by glutathione-independent formaldehyde dehydrogenase: fdhA (E7Y32_03365).

## Other genes on the map
prpB (E7Y32_15425): methylisocitrate lyase [K03417; EC 4.1.3.30]

## Modules complete in this genome
Cysteine biosynthesis, serine => cysteine (M00021)
Citrate cycle, first carbon oxidation, oxaloacetate => 2-oxoglutarate (M00010)
Citrate cycle, second carbon oxidation, 2-oxoglutarate => oxaloacetate (M00011)
Glycolysis, core module involving three-carbon compounds (M00002)
Glycolysis (Embden-Meyerhof pathway), glucose => pyruvate (M00001)
Pentose phosphate pathway, non-oxidative phase, fructose-6P => ribose-5P (M00007)
Glycine cleavage system (M00621)
Pyruvate oxidation, pyruvate => acetyl-CoA (M00307)
Methylcitrate cycle (M00982)
